Tyrosine Biosynthesis (PW327651)

Organism: [Clostridium] innocuum 2959
Category: Metabolic
Propagated by homology from PW000806

Summary:
Tyrosine is one of the amino acid used in protein synthesis. The tyrosine biosynthesis pathways is connected with the chorismate biosynthesis pathway. Chorismate biosynthesis produce the chorismate, which can further be converted to prephenate by T-protein. Combined with cofactor, NAD, prephenate has been further converted to 4-Hydroxyphenylpyruvic acid by T-protein with generated NADH and carbon dioxide. Tyrosine aminotransferase catalyzes 4-Hydroxyphenylpyruvic acid to tyrosine, and also converts glutamic acid to oxoglutaric acid. Tyrosine will be further catalyzed into various molecules such as 2-iminoacetate, p-Cresol, 5'Deoxyadenosine and L-Methionine; or it will be exported from cell via the lysine exporter.